pyruvate fermentation to acetate II in an organism or community that the file does not name
Subsystem of BC (cumbof/muODE), a genome-scale metabolic model of an organism or community that the file does not name. It holds 4 reactions and 8 genes.

1. pyruvate:NAD+ 2-oxidoreductase (CoA-acetylating), EC 1.2.1.104
   Pyruvate + NAD + CoA -> CO2 + NADH + Acetyl-CoA  (cytosol)
   Genes: CP022412_2_2002 or CP022412_2_2004 or CP022412_2_3352 or CP022412_2_376 or CP022412_2_707

2. acetyl-CoA:phosphate acetyltransferase, EC 2.3.1.8
   Phosphate + Acetyl-CoA <-> CoA + Acetylphosphate  (cytosol)
   Genes: CP022412_2_1053

3. ATP:acetate phosphotransferase, EC 2.7.2.1
   ATP + Acetate <-> ADP + Acetylphosphate  (cytosol)
   Genes: CP022412_2_1054 or CP022412_2_2479

4. ATP:propanoate phosphotransferase, EC 2.7.2.15, 2.7.2.1
   ATP + Propionate <-> ADP + Propionyl phosphate  (cytosol)
   Genes: CP022412_2_1054 or CP022412_2_2479

Genes: CP022412_2_2002, CP022412_2_2004, CP022412_2_3352, CP022412_2_376, CP022412_2_707, CP022412_2_1053, CP022412_2_1054, CP022412_2_2479